Other in Saccharomyces cerevisiae
Subsystem of Lahtvee2016 - Automatically generated model for S. cerevisiae - etoh60_2 (BioModels MODEL1511100007), a genome-scale metabolic model of Saccharomyces cerevisiae. It holds 5 reactions.

reaction | equation | compartment | EC | gene rule | PMID
Aldose | NADPH + D-xylose -> NADP(+) + xylitol | cytosol | - | - | -
glutathione oxidoreductase | oxidized glutathione + NADPH -> 2 reduced glutathione + NADP(+) | cytosol | - | - | -
Model specific reaction, hydrolysis of acyl-CoA | H2O + acyl CoAs -> CoA + acyl acids | cytosol | - | - | -
Model-specific reaction, used to group lipid formation for biomass production (carbon limited) | 1.5e-05 zymosterol + 0.000125 ergosta-5,7,22,24(28)-tetraen-3beta-ol + 0.005603 ergosterol + 9.6e-05 episterol + 0.000114 fecosterol + 5.6e-05 4,4-dimethylzymosterol + 3.2e-05 lanosterol + 0.002884 phosphatidylcholines + 0.001531 1-phosphatidyl-1D-myo-inositols + 0.000812 ergosterol-ester + 0.000781 triglycerides + 0.000697 phosphatidylethanolamines + 0.000373 phosphatidylserine + 0.000206 acyl acids + 6.6e-05 inositol-mannose-P-inositol-P-D-ceramide + 0.000351 inositol-mannose-P-inositol-P-P-ceramide -> lipids | cytosol | - | - | -
Biomass production, carbon limited | 0.003587 dAMP + 0.002432 dGMP + 0.051 AMP + 0.051 GMP + 0.003587 dTMP + 59.276 ATP + 0.028 L-tryptophan + 0.023371 alpha,alpha-trehalose + 0.32518 glycine + 0.35734 L-alanine + 0.04288 L-cysteine + 0.25371 L-serine + 0.17152 L-aspartate + 0.17152 L-asparagine + 0.19653 L-threonine + 0.268 L-glutamine + 0.25728 L-valine + 0.050027 L-methionine + 0.12864 L-proline + 0.268 L-glutamate + 0.17152 L-isoleucine + 0.25014 L-leucine + 0.23942 L-lysine + 0.13579 L-arginine + 0.075041 L-histidine + 0.11435 L-phenylalanine + 0.096481 L-tyrosine + 0.067 UMP + 0.002432 dCMP + 0.05 CMP + 0.02 sulfate + 1.1358 1,3-beta-D-glucan + 0.51852 glycogen + 0.82099 mannan + lipids -> 59.276 ADP + 59.305 phosphate + biomass | cytosol | - | - | -